One subsystem of AGORA 1.03 Lactobacillus casei ATCC 334, a genome-scale metabolic model of Lactobacillus casei ATCC 334: 5 reactions and 5 genes.

- 2-trans,6-trans,10-trans-geranylgeranyl diphosphate(3-) + Isopentenyl diphosphate => all-trans-Pentaprenyl diphosphate + Diphosphate in the cytosol. geranylgeranyltranstransferase (EC 2.5.1.81), encoded by 321967.8.peg.2116 or (321967.8.peg.2247 and 321967.8.peg.2248).
- Isopentenyl diphosphate + all-trans-Pentaprenyl diphosphate => all-trans-Hexaprenyl diphosphate + Diphosphate in the cytosol. trans-pentaprenyltranstransferase (EC 2.5.1.-), encoded by 321967.8.peg.2116 or (321967.8.peg.2247 and 321967.8.peg.2248).
- all-trans-Hexaprenyl diphosphate + Isopentenyl diphosphate => all-trans-Heptaprenyl diphosphate + Diphosphate in the cytosol. trans-hexaprenyltranstransferase (EC 2.5.1.-), encoded by (321967.8.peg.2116 and 321967.8.peg.2247) or (321967.8.peg.2247 and 321967.8.peg.2248).
- 2-C-methyl-D-erythritol 4-phosphate + CTP + H+ => 4-(cytidine 5-diphospho)-2-C-methyl-D-erythritol + Diphosphate in the cytosol. 2-C-methyl-D-erythritol 4-phosphate cytidylyltransferase (EC 2.7.7.60), encoded by 321967.8.peg.1055.
- 4-(cytidine 5-diphospho)-2-C-methyl-D-erythritol + ATP => 2-phospho-4-(cytidine 5-diphospho)-2-C-methyl-D-erythritol + ADP + H+ in the cytosol. 4-(cytidine 5-diphospho)-2-C-methyl-D-erythritol kinase (EC 2.7.1.148), encoded by 321967.8.peg.2516.

Genes: 321967.8.peg.2516, 321967.8.peg.2116, 321967.8.peg.2247, 321967.8.peg.2248, 321967.8.peg.1055

Subsystem: Terpenoid backbone biosynthesis